Histidine metabolism in Lactobacillus fermentum (strain CECT 5716)
Subsystem of Path2Models BMID000000142065, a genome-scale metabolic model of Lactobacillus fermentum (strain CECT 5716). It holds 6 reactions and 6 genes.
The model assigns no subsystems; reactions are grouped by the KEGG pathway of their KEGG reaction, so a group may be only a fragment of its pathway. Arrows are two-way because the pipeline did not curate directions.

1. 1-(5-phospho-D-ribosyl)-ATP:diphosphate phospho-alpha-D-ribosyl-transferase, EC 2.4.2.17
   ATP + 5-phosphoribosyl diphosphate ⇌ diphosphate(3-) + 1-(5-phospho-D-ribosyl)-ATP  (intracellular)
   Genes: LC40_0511
   KEGG R01071

2. 5-Amino-2-oxopentanoate:2-oxoglutarate aminotransferase, EC 2.6.1.9
   3-(imidazol-4-yl)-2-oxopropyl phosphate(2-) + L-glutamate ⇌ L-histidinol phosphate(1-) + 2-oxoglutarate  (intracellular)
   Genes: LC40_0514
   KEGG R03243

3. L-Histidinol-phosphate phosphohydrolase, EC 3.1.3.15
   L-histidinol(1+) + phosphate ⇌ L-histidinol phosphate(1-) + H2O  (intracellular)
   Genes: LC40_0510
   KEGG R03013

4. R04558, EC 2.4.2.-, 4.1.3.-
   H(+) + D-erythro-1-(imidazol-4-yl)glycerol 3-phosphate(2-) + 5-amino-1-(5-phospho-D-ribosyl)imidazole-4-carboxamide(2-) + L-glutamate ⇌ 5-[(5-phospho-1-deoxy-D-ribulos-1-ylimino)methylamino]-1-(5-phospho-D-ribosyl)imidazole-4-carboxamide + L-glutamine zwitterion  (intracellular)
   Genes: LC40_0513 or LC40_0509
   KEGG R04558

5. L-histidinal:NAD+ oxidoreductase, EC 1.1.1.23
   H2O + L-histidinal + NAD(+) ⇌ 2 H(+) + NADH(2-) + L-histidine zwitterion  (intracellular)
   Genes: LC40_0512
   KEGG R01163

6. L-Histidinol:NAD+ oxidoreductase, EC 1.1.1.23
   H(+) + NADH(2-) + L-histidinal ⇌ L-histidinol(1+) + NAD(+)  (intracellular)
   Genes: LC40_0512
   KEGG R03012